One subsystem of KBase model GCF_000517425.1, a genome-scale metabolic model of Sodalis praecaptivus: 13 reactions and 13 genes.
The model file names no subsystems; reactions are grouped by the subsystem or pathway that their identifiers have in BiGG, VMH, KEGG or MetaCyc, so a group may be only a fragment of its pathway.

reaction | equation | compartment | EC | gene rule | PMID
N-Ribosylnicotinamide:orthophosphate ribosyltransferase | Phosphate + N-Ribosylnicotinamide ⇌ H+ + Nicotinamide + Ribose 1-phosphate | cytosol | 2.4.2.1 | SANT_RS17475 | -
Nicotinamide amidohydrolase | H2O + Nicotinamide → NH3 + Niacin | cytosol | 3.5.1.19, 3.5.1.4 | SANT_RS09195 | -
Nicotinate D-ribonucleoside:orthophosphate ribosyltransferase | Phosphate + Nicotinate D-ribonucleoside ⇌ H+ + Niacin + Ribose 1-phosphate | cytosol | 2.4.2.1 | SANT_RS17475 | -
Nicotinate D-ribonucleotide:diphosphate phosphoribosyltransferase | PPi + Nicotinate ribonucleotide ⇌ PRPP + Niacin | cytosol | 2.4.2.11 | SANT_RS13315 | -
Nicotinate-nucleotide:pyrophosphate phosphoribosyltransferase (carboxylating) | H+ + PRPP + Quinolinate → CO2 + PPi + Nicotinate ribonucleotide | cytosol | 2.4.2.19 | SANT_RS17030 | -
ATP:nicotinamide-nucleotide adenylyltransferase | ATP + Nicotinate ribonucleotide ⇌ PPi + Deamido-NAD | cytosol | 2.7.7.1, 2.7.7.18 | SANT_RS14405 | -
deamido-NAD+:ammonia ligase (AMP-forming) | ATP + NH3 + Deamido-NAD → NAD + PPi + AMP + 2 H+ | cytosol | 6.3.1.5, 6.3.5.1 | SANT_RS10660 | -
NADPH:NAD+ oxidoreductase (B-specific) | NAD + NADPH ⇌ NADH + NADP | cytosol | 1.6.1.1, 1.6.1.2, 1.6.1.3 | SANT_RS20180 or SANT_RS09730 or SANT_RS09735 | -
ATP:N-ribosylnicotinamide 5'-phosphotransferase | ATP + N-Ribosylnicotinamide ⇌ ADP + H+ + Nicotinamide ribonucleotide | cytosol | 2.7.1.22 | SANT_RS17455 | -
ATP:nicotinamide-nucleotide adenylyltransferase | ATP + Nicotinamide ribonucleotide ⇌ NAD + PPi | cytosol | 2.7.7.1, 2.7.7.18 | SANT_RS17455 | -
ATP:NAD+ 2'-phosphotransferase | ATP + NAD ⇌ NADP + ADP + H+ | cytosol | 2.7.1.23 | SANT_RS05430 | -
L-aspartate:oxygen oxidoreductase | O2 + L-Aspartate → H2O2 + H+ + Iminoaspartate | cytosol | 1.4.3.16 | SANT_RS05465 | -
glycerone phosphate:iminosuccinate alkyltransferase (cyclizing) | Glycerone-phosphate + Iminoaspartate → 2 H2O + Phosphate + Quinolinate | cytosol | 2.5.1.72 | SANT_RS14070 | -

Subsystem: Nicotinate and nicotinamide metabolism